2702.526 (emmamglass/bacterialvaginosis_interactions): Pentose phosphate pathway
Organism: Gardnerella vaginalis
13 reactions and 17 genes.
The model file names no subsystems; reactions are grouped by the subsystem or pathway that their identifiers have in BiGG, VMH, KEGG or MetaCyc, so a group may be only a fragment of its pathway.
Gene identifiers with a prefix, such as mbj:KQ51_01759, appear to be sequence matches in KEGG and can belong to other species.

reaction | equation | compartment | EC | gene rule | PMID
Ribokinase | ATP + D-Ribose <-> ADP + H+ + ribose-5-phosphate | cytosol | 2.7.1.15 | mbj:KQ51_01759 or gva:HMPREF0424_1334 or phau:PH4a_17015 | -
5-phosphoribose pyrophosphorylase | ATP + ribose-5-phosphate <-> AMP + H+ + PRPP | cytosol | 2.7.6.1 | gva:HMPREF0424_1175 or gva:HMPREF0424_1015 | -
5-phosphoribose isomerase | ribose-5-phosphate <-> D-Ribulose5-phosphate | cytosol | 5.3.1.6 | gva:HMPREF0424_0296 | -
Phosphogluconate Dehydrogenase (Decarboxylating) | NADP + 6-Phospho-D-gluconate <-> NADPH + CO2 + D-Ribulose5-phosphate | cytosol | 1.1.1.351, 1.1.1.44 | gva:HMPREF0424_0180 or snu:SPNA45_01674 | -
Erythrose-4-Phosphate Epimerase | D-Ribulose5-phosphate <-> D-Xylulose5-phosphate | cytosol | 5.1.3.1 | gva:HMPREF0424_0803 | -
Transketolase | D-Xylulose5-phosphate + alpha-D-Ribose 5-phosphate <-> Glyceraldehyde3-phosphate + Sedoheptulose7-phosphate | cytosol | 2.2.1.1 | apv:Apar_0129 or gva:HMPREF0424_0902 | -
D-Fructose 6-phosphate:D-glyceraldehyde-3-phosphate glycolaldehyde transferase | D-Xylulose5-phosphate + D-Erythrose4-phosphate <-> 6-O-phosphonato-beta-D-fructofuranose + Glyceraldehyde3-phosphate | cytosol | 2.2.1.1 | apv:Apar_0129 or gva:HMPREF0424_0902 | -
Transaldolase | Glyceraldehyde3-phosphate + Sedoheptulose7-phosphate <-> D-fructose-6-phosphate + D-Erythrose4-phosphate | cytosol | 2.2.1.2 | gvg:HMPREF0421_20790 | -
D-Xylulose 5-Phosphate D-Glyceraldehyde-3-Phosphate-Lyase (Adding Phosphate; Acetyl-Phosphate-Forming) | Phosphate + D-Xylulose5-phosphate -> H2O + Glyceraldehyde3-phosphate + Acetylphosphate | cytosol | 4.1.2.22, 4.1.2.9 | gvg:HMPREF0421_20576 | -
Deoxyribokinase | deoxyribose-5-phosphate + ADP + H+ <-> Thyminose + ATP | cytosol | 2.7.1.15 | mbj:KQ51_01759 or gva:HMPREF0424_1334 or phau:PH4a_17015 | -
Phosphoglucomutase | Ribose 1-phosphate <-> alpha-D-Ribose 5-phosphate | cytosol | 5.4.2.2, 5.4.2.7 | stur:STURON_00823 or gvh:HMPREF9231_1168 | -
6-phosphoglucose dehydrogenase | NADP + beta-D-Glucose 6-phosphate <-> NADPH + H+ + 6-phospho-D-glucono-1-5-lactone | cytosol | 1.1.1.49 | gva:HMPREF0424_0185 | -
6-Phosphogluconolactonase | 6-phospho-D-glucono-1-5-lactone + H2O <-> 6-Phospho-D-gluconate + H+ | cytosol | 3.1.1.31 | gva:HMPREF0424_0183 | -